AGORA2 Klebsiella pneumoniae subsp pneumoniae ST512 K30BO: Citric acid cycle
Organism: Klebsiella pneumoniae subsp pneumoniae ST512 K30BO
24 reactions and 46 genes.
Reactions are grouped by the subsystem they have in other AGORA2 strains.

1. aconitase (half-reaction A, Citrate hydro-lyase) (ACONTa), EC 4.2.1.3
   Citrate <=> cis-Aconitate + H2O  (cytoplasm)
   Genes: BN18_RS09240 or (unknown gene and BN18_RS07150)

2. aconitase (half-reaction B, Isocitrate hydro-lyase) (ACONTb), EC 4.2.1.3
   cis-Aconitate + H2O <=> Isocitrate  (cytoplasm)
   Genes: BN18_RS09240 or (unknown gene and BN18_RS07150)

3. isocitrate dehydrogenase NAD irreversible (ICDHxi)
   Isocitrate + NAD+ => 2-Oxoglutarate + CO2 + NADH  (cytoplasm)

4. isocitrate dehydrogenase (NADP) (ICDHyr), EC 1.1.1.42
   Isocitrate + NADP+ <=> 2-Oxoglutarate + CO2 + NADPH  (cytoplasm)

5. 2-oxoglutarate dehydrogenase (r0163c), EC 1.2.4.2
   2-Oxoglutarate + H+ + Thiamine diphosphate => 3-Carboxy-1-hydroxypropyl-ThPP + CO2  (cytoplasm)
   Genes: BN18_RS13915

6. 3-Carboxy-1-hydroxypropyl-ThPP:lipoamide (3CARLPDH), EC 1.2.4.2
   3-Carboxy-1-hydroxypropyl-ThPP + lipoamide <=> S-Succinyldihydrolipoamide + Thiamine diphosphate  (cytoplasm)
   Genes: BN18_RS13915

7. Isocitrate lyase (ICL), EC 4.1.3.1
   Isocitrate => glyoxylate + Succinate  (cytoplasm)
   Genes: WP_002884570.1 or BN18_RS12355

8. succinate dehydrogenase (SUCD1), EC 1.3.5.2
   FAD + Succinate <=> FADH2 + Fumarate  (cytoplasm)
   Genes: BN18_RS26135 or BN18_RS13930 or ((BN18_RS13920 or BN18_RS06530) and (BN18_RS13925 or WP_002894951.1 or BN18_RS06525) and unknown gene) or WP_002885526.1 or BN18_RS06540 or WP_004152023.1 or WP_002885530.1 or BN18_RS06535

9. fumarate reductase (FRD2), EC 1.3.99.1
   Fumarate + Menaquinol 8 => Menaquinone 8 + Succinate  (cytoplasm)
   Genes: BN18_RS06525 or BN18_RS13925 or WP_002894951.1 or (BN18_RS26135 and WP_004152023.1 and unknown gene and (WP_002885526.1 or BN18_RS06540) and BN18_RS13930 and (BN18_RS06535 or WP_002885530.1)) or ((BN18_RS13925 or WP_002894951.1 or BN18_RS06525) and (BN18_RS06530 or BN18_RS13920))

10. Malate dehydrogenase (menaquinone 8 as acceptor) (MDH3), EC 1.1.5.4
   L-malate + Menaquinone 8 => Menaquinol 8 + Oxaloacetate  (cytoplasm)
   Genes: BN18_RS16835 or BN18_RS11385 or WP_004152242.1 or WP_002912994.1

11. Malate Dehydrogenase (MDH), EC 1.1.1.299, 1.1.1.37
   L-malate + NAD+ <=> H+ + NADH + Oxaloacetate  (cytoplasm)
   Genes: WP_002918570.1 or BN18_RS15860 or BN18_RS22685 or BN18_RS15860 or BN18_RS22685 or WP_002918570.1

12. ITP oxaloacetate carboxy lyase adding ITP phosphoenolpyruvate forming, irreversible (OAACLi)
   ITP(3-) + Oxaloacetate => CO2 + IDP(3-) + Phosphoenolpyruvate  (cytoplasm)
   Genes: WP_002922591.1 or BN18_RS24165

13. Oxaloacetate synthase, reversible (OAASr), EC 2.3.3.1, 2.3.3.3, 4.1.3.7
   Citrate + CoA + H+ <=> Acetyl-CoA + H2O + Oxaloacetate  (cytoplasm)
   Genes: BN18_RS13935 or BN18_RS14250 or BN18_RS09470 or WP_002888490.1 or BN18_RS20740 or WP_002914344.1

14. phosphoenolpyruvate carboxykinase (PPCK), EC 4.1.1.49
   ATP + Oxaloacetate => ADP + CO2 + Phosphoenolpyruvate  (cytoplasm)
   Genes: BN18_RS15155 or BN18_RS08060

15. succinate dehydrogenase (irreversible) (SUCDi), EC 1.3.5.2
   Ubiquinone-8 + Succinate => Fumarate + Ubiquinol-8  (cytoplasm)
   Genes: BN18_RS06525 or WP_002894951.1 or BN18_RS13925 or ((WP_002885526.1 or BN18_RS06540) and unknown gene and (BN18_RS06535 or WP_002885530.1) and BN18_RS13930 and BN18_RS26135 and WP_004152023.1) or ((BN18_RS06525 or BN18_RS13925 or WP_002894951.1) and (BN18_RS06530 or BN18_RS13920))

16. fumarate reductase (FRD3), EC 1.3.99.1
   2-Demethylmenaquinol 8 + Fumarate => 2-Demethylmenaquinone 8 + Succinate  (cytoplasm)
   Genes: WP_002894951.1 or BN18_RS13925 or BN18_RS06525 or (WP_004152023.1 and BN18_RS26135 and BN18_RS13930 and (WP_002885530.1 or BN18_RS06535) and unknown gene and (WP_002885526.1 or BN18_RS06540)) or ((BN18_RS06530 or BN18_RS13920) and (BN18_RS06525 or BN18_RS13925 or WP_002894951.1))

17. succinyl-CoA synthetase (ADP-forming) (SUCOAS), EC 6.2.1.5
   ATP + CoA + Succinate <=> ADP + phosphate + Succinyl-CoA  (cytoplasm)
   Genes: BN18_RS13910 and BN18_RS13905

18. fumarate reductase (FRD7), EC 1.3.99.1
   Fumarate + Ubiquinol-8 => Ubiquinone-8 + Succinate  (cytoplasm)

19. Fumarase (FUM), EC 4.2.1.2
   Fumarate + H2O <=> L-malate  (cytoplasm)
   Genes: BN18_RS05470 or BN18_RS11425 or BN18_RS05465 or WP_004152246.1 or WP_002903313.1

20. (S)-Malate:FAD oxidoreductase, irreversible (MALFADOi)
   FAD + L-malate => FADH2 + Oxaloacetate  (cytoplasm)
   Genes: WP_004152242.1 or WP_002912994.1 or BN18_RS16835 or BN18_RS11385

21. Malate dehydrogenase (ubiquinone 8 as acceptor) (MDH2), EC 1.1.5.4
   L-malate + Ubiquinone-8 => Oxaloacetate + Ubiquinol-8  (cytoplasm)
   Genes: WP_002912994.1 or WP_004152242.1 or BN18_RS11385 or BN18_RS16835

22. malic enzyme (NAD) (ME1), EC 1.1.1.38
   L-malate + NAD+ => CO2 + NADH + Pyruvate  (cytoplasm)
   Genes: BN18_RS19735 or WP_002906125.1

23. Citrate Lyase (CITL), EC 4.1.3.6
   Citrate => Acetate + Oxaloacetate  (cytoplasm)
   Genes: BN18_RS14375 or BN18_RS14370 or BN18_RS14380

24. succinate dehyrdogenase (SUCD4), EC 1.3.99.1
   FADH2 + Ubiquinone-8 <=> FAD + Ubiquinol-8  (cytoplasm)
   Genes: ((BN18_RS06525 or WP_002894951.1 or BN18_RS13925) and (BN18_RS06530 or BN18_RS13920)) or BN18_RS26135 or BN18_RS13930

Genes: BN18_RS13915, BN18_RS09240, BN18_RS07150, BN18_RS14375, BN18_RS14370, BN18_RS14380, BN18_RS06525, BN18_RS13925, WP_002894951.1, BN18_RS26135, WP_004152023.1, WP_002885526.1, BN18_RS06540, BN18_RS13930, BN18_RS06535, WP_002885530.1, BN18_RS06530, BN18_RS13920, BN18_RS05470, BN18_RS11425, BN18_RS05465, WP_004152246.1, WP_002903313.1, WP_002884570.1, BN18_RS12355, WP_004152242.1, WP_002912994.1, BN18_RS16835, BN18_RS11385, WP_002918570.1, BN18_RS15860, BN18_RS22685, BN18_RS19735, WP_002906125.1, WP_002922591.1, BN18_RS24165, BN18_RS13935, BN18_RS14250, BN18_RS09470, WP_002888490.1, BN18_RS20740, WP_002914344.1, BN18_RS15155, BN18_RS08060, BN18_RS13910, BN18_RS13905